Pseudomonas putida GB-1 SEED model (ModelSEED/ProjectNotebooks): Ubiquinone Biosynthesis
Organism: Pseudomonas putida
8 reactions and 11 genes.

- Chorismate → Pyruvate + 4-Hydroxybenzoate in the cytosol. chorismate pyruvate-lyase (4-hydroxybenzoate-forming) (EC 4.1.3.40), encoded by peg.5329.
- 4-Hydroxybenzoate + Farnesylfarnesylgeraniol → PPi + 3-Octaprenyl-4-hydroxybenzoate in the cytosol. Hydroxybenzoate octaprenyltransferase (EC 2.5.1.-), encoded by peg.5330.
- H+ + 3-Octaprenyl-4-hydroxybenzoate → CO2 + 2-Octaprenylphenol in the cytosol. Octaprenyl-hydroxybenzoate decarboxylase (EC 4.1.1.-), encoded by (peg.5240) or (peg.588).
- NADPH + O2 + H+ + 2-Octaprenylphenol → H2O + NADP + 2-Octaprenyl-6-hydroxyphenol in the cytosol. rxn03394 (EC 1.14.13.-), encoded by peg.5031.
- S-Adenosyl-L-methionine + 2-Octaprenyl-6-hydroxyphenol ⇌ S-Adenosyl-homocysteine + H+ + 2-Octaprenyl-6-methoxyphenol in the cytosol. 2-octaprenyl-6-hydroxyphenol methylase (EC 2.1.1.64), encoded by (peg.1347) or (peg.618).
- O2 + 2-Octaprenyl-6-methoxyphenol → H2O + 2-Octaprenyl-6-methoxy-1,4-benzoquinone in the cytosol. 2-octaprenyl-6-methoxyphenol hydroxylase, encoded by peg.5225.
- S-Adenosyl-L-methionine + 2-Octaprenyl-6-methoxy-1,4-benzoquinone → S-Adenosyl-homocysteine + H+ + 2-Octaprenyl-3-methyl-6-methoxy-1,4-benzoquinone in the cytosol. rxn03397 (EC 2.1.1.-), encoded by peg.5029.
- NADPH + O2 + 2-Octaprenyl-3-methyl-6-methoxy-1,4-benzoquinone → H2O + NADP + 2-Octaprenyl-3-methyl-5-hydroxy-6-methoxy-1,4-benzoquinone in the cytosol. 2-Octaprenyl-3-methyl-6-methoxy-1,4-benzoquinone ,NADPH2:oxygen (EC 1.14.13.-), encoded by (peg.452) or (peg.5223).